1403338.3 (emmamglass/PATHGENN): Phenylalanine, tyrosine and tryptophan biosynthesis
Organism: Porphyromonas gingivalis A7A1-28
11 reactions and 13 genes.
The model file names no subsystems; reactions are grouped by the subsystem or pathway that their identifiers have in BiGG, VMH, KEGG or MetaCyc, so a group may be only a fragment of its pathway.
Identifiers like elt:FGE20_03965 are KEGG genes, often of other species, which seem to stand in for this genome's matching genes.

1. 3-Phosphoshikimate 1-Carboxyvinyltransferase (rxn33166_c), EC 2.5.1.19
   3-phosphoshikimate + Phosphoenolpyruvate → Phosphate + 5-O--1-Carboxyvinyl-3-phosphoshikimate  (cytosol)
   Genes: elt:FGE20_03965 or pgi:PG_1944

2. Chorismate Synthase (rxn32460_c), EC 4.2.3.5
   5-O--1-Carboxyvinyl-3-phosphoshikimate → Chorismate + Phosphate  (cytosol)
   Genes: pgn:PGN_1104

3. Chorismate Mutase (rxn33299_c), EC 5.4.99.5
   Chorismate → Prephenate  (cytosol)
   Genes: pgi:PG_0885

4. L-arogenate:2-oxoglutarate aminotransferase (rxn37694_c), EC 2.6.1.57, 2.6.1.78
   Pretyrosine + Oxaloacetate ⇌ L-Aspartate + Prephenate  (cytosol)
   Genes: mdv:C5Q96_00430

5. ANS (rxn38043_c), EC 4.1.3.27
   L-Glutamine + Chorismate → Pyruvate + L-Glutamate + H+ + Anthranilate  (cytosol)
   Genes: sen:SACE_5354 or pgi:PG_0713

6. ANPRT (rxn38274_c), EC 2.4.2.18
   Anthranilate + PRPP → N-5-phosphoribosyl-anthranilate + PPi + H+  (cytosol)
   Genes: daa:AKL17_1428

7. Chorismate Pyruvate-Lyase (Amino-Accepting; Anthranilate-Forming) (rxn32242_c), EC 4.1.3.27
   NH3 + Chorismate → H2O + Pyruvate + H+ + Anthranilate  (cytosol)
   Genes: sen:SACE_5354 or pgi:PG_0713

8. 3-Dehydroquinate-Synthase-Rxn.D (rxn32559_c), EC 4.2.3.4
   DAHP → 5-Dehydroquinate + Phosphate  (cytosol)
   Genes: pgt:PGTDC60_1219

9. 3-DEHYDROQUINATE-DEHYDRATASE-RXN (rxn30580_c), EC 4.2.1.10
   5-Dehydroquinate ⇌ H2O + 3-Dehydroshikimate  (cytosol)
   Genes: pgt:PGTDC60_0569 or puv:PUV_21100

10. Shikimate 5-Dehydrogenase (rxn27110_c), EC 1.1.1.25, 1.1.1.282
   Shikimate + NADP ⇌ 3-Dehydroshikimate + NADPH + H+  (cytosol)
   Genes: ptp:RCA23_c30470 or pgi:PG_0978 or puv:PUV_21100

11. L-Arogenate Hydro-Lyase (Decarboxylating; L-Phenylalanine-Forming) (rxn00490_c), EC 4.2.1.51, 4.2.1.91
   Pretyrosine + H+ → H2O + CO2 + L-Phenylalanine  (cytosol)